Pathway: Lipoic acid metabolism - Hymenobacter sp. DG25A
KEGG pathway hye00785
Organism: Hymenobacter sp. DG25A (Prokaryotes > Bacteria > Bacteroidota > Hymenobacter)
The steps and any description are KEGG's general ones. This genome's genes are matched to them by orthology.
Class: Metabolism > Metabolism of cofactors and vitamins

[Pyruvate oxidation, pyruvate => acetyl-CoA (module M00307, complete in this genome)]
Step 1: Pyruvate + Thiamin diphosphate => 2-(alpha-Hydroxyethyl)thiamine diphosphate. Pyruvate + Thiamin diphosphate <=> 2-(alpha-Hydroxyethyl)thiamine diphosphate + CO2 (R00014, EC 1.2.4.1). Catalysed by pyruvate dehydrogenase E1 component subunit alpha: AM218_14095; pyruvate dehydrogenase E1 component subunit beta: AM218_07740.
Step 2: 2-(alpha-Hydroxyethyl)thiamine diphosphate + Enzyme N6-(lipoyl)lysine <=> [Dihydrolipoyllysine-residue acetyltransferase] S-acetyldihydrolipoyllysine + Thiamin diphosphate (R03270, EC 1.2.4.1). Catalysed by pyruvate dehydrogenase E1 component subunit alpha: AM218_14095; pyruvate dehydrogenase E1 component subunit beta: AM218_07740.
Step 3: [Dihydrolipoyllysine-residue acetyltransferase] S-acetyldihydrolipoyllysine => Acetyl-CoA + Enzyme N6-(dihydrolipoyl)lysine. Acetyl-CoA + Enzyme N6-(dihydrolipoyl)lysine <=> CoA + [Dihydrolipoyllysine-residue acetyltransferase] S-acetyldihydrolipoyllysine (R02569, EC 2.3.1.12). Catalysed by pyruvate dehydrogenase E2 component (dihydrolipoyllysine-residue acetyltransferase): AM218_03595.
  Alternative to steps 1-3: Pyruvate => Acetyl-CoA. Pyruvate + CoA + NAD+ <=> Acetyl-CoA + CO2 + NADH + H+ (R00209, EC 1.2.1.104). Catalysed by pyruvate dehydrogenase E1 component subunit alpha: AM218_14095; pyruvate dehydrogenase E1 component subunit beta: AM218_07740; dihydrolipoyl dehydrogenase: AM218_09650, AM218_15815; pyruvate dehydrogenase E2 component (dihydrolipoyllysine-residue acetyltransferase): AM218_03595.
Step 4: Enzyme N6-(dihydrolipoyl)lysine <=> Enzyme N6-(lipoyl)lysine. Enzyme N6-(dihydrolipoyl)lysine + NAD+ <=> Enzyme N6-(lipoyl)lysine + NADH + H+ (R07618, EC 1.8.1.4). Catalysed by dihydrolipoyl dehydrogenase: AM218_09650, AM218_15815.

[Lipoic acid biosynthesis, plants and bacteria, octanoyl-ACP => dihydrolipoyl-E2/H (module M00881, complete in this genome)]
Step 1: Octanoyl-[acp] => [Lipoyl-carrier protein E2]-N6-octanoyl-L-lysine. Octanoyl-[acp] + Lipoyl-carrier protein E2 <=> [Lipoyl-carrier protein E2]-N6-octanoyl-L-lysine + Acyl-carrier protein (R12427, EC 2.3.1.181). Catalysed by lipoyl(octanoyl) transferase: AM218_12880.
Step 2: [Lipoyl-carrier protein E2]-N6-octanoyl-L-lysine => Enzyme N6-(dihydrolipoyl)lysine. [Lipoyl-carrier protein E2]-N6-octanoyl-L-lysine + [Fe-S] cluster scaffold protein carrying a [4Fe-4S]2+ cluster + 2 S-Adenosyl-L-methionine + 2 Reduced [2Fe-2S] ferredoxin + 8 H+ <=> Enzyme N6-(dihydrolipoyl)lysine + [Fe-S] cluster scaffold protein + 2 Hydrogen sulfide + 4 Fe2+ + 2 L-Methionine + 2 5'-Deoxyadenosine + 2 Oxidized [2Fe-2S] ferredoxin (R12423, EC 2.8.1.8). Catalysed by lipoyl synthase: AM218_15600.
Step 3: From the substrate of step 1: Octanoyl-[acp] => [Glycine cleavage system H]-N6-octanoyl-L-lysine. Octanoyl-[acp] + Glycine cleavage system H <=> [Glycine cleavage system H]-N6-octanoyl-L-lysine + Acyl-carrier protein (R12428, EC 2.3.1.181). Catalysed by lipoyl(octanoyl) transferase: AM218_12880.
Step 4: [Glycine cleavage system H]-N6-octanoyl-L-lysine => Dihydrolipoylprotein. [Glycine cleavage system H]-N6-octanoyl-L-lysine + [Fe-S] cluster scaffold protein carrying a [4Fe-4S]2+ cluster + 2 S-Adenosyl-L-methionine + 2 Reduced [2Fe-2S] ferredoxin + 8 H+ <=> Dihydrolipoylprotein + [Fe-S] cluster scaffold protein + 2 Hydrogen sulfide + 4 Fe2+ + 2 L-Methionine + 2 5'-Deoxyadenosine + 2 Oxidized [2Fe-2S] ferredoxin (R12424, EC 2.8.1.8). Catalysed by lipoyl synthase: AM218_15600.

[Glycine cleavage system (module M00621, complete in this genome)]
Step 1: Glycine + Lipoylprotein <=> [Protein]-S8-aminomethyldihydrolipoyllysine + CO2 (R03425, EC 1.4.4.2). Catalysed by glycine cleavage system P protein (glycine dehydrogenase): AM218_15615.
Step 2: [Protein]-S8-aminomethyldihydrolipoyllysine + Tetrahydrofolate <=> Dihydrolipoylprotein + 5,10-Methylenetetrahydrofolate + Ammonia (R04125, EC 2.1.2.10). Catalysed by glycine cleavage system T protein (aminomethyltransferase): AM218_02435.
Step 3: Dihydrolipoylprotein <=> Lipoylprotein. Dihydrolipoylprotein + NAD+ <=> Lipoylprotein + NADH + H+ (R03815, EC 1.8.1.4). Catalysed by dihydrolipoyl dehydrogenase: AM218_09650, AM218_15815.
Step 4: From the substrate of step 2: Glycine + Tetrahydrofolate => Ammonia + 5,10-Methylenetetrahydrofolate. Glycine + Tetrahydrofolate + NAD+ <=> 5,10-Methylenetetrahydrofolate + Ammonia + CO2 + NADH + H+ (R01221, EC 1.4.1.27). Catalysed by glycine cleavage system P protein (glycine dehydrogenase): AM218_15615; dihydrolipoyl dehydrogenase: AM218_09650, AM218_15815; glycine cleavage system T protein (aminomethyltransferase): AM218_02435; glycine cleavage system H protein: AM218_00215.

[Further reactions]
  2-Oxoglutarate + Thiamin diphosphate => 3-Carboxy-1-hydroxypropyl-ThPP. 2-Oxoglutarate + Thiamin diphosphate <=> 3-Carboxy-1-hydroxypropyl-ThPP + CO2 (R00621, EC 1.2.4.2). Catalysed by 2-oxoglutarate dehydrogenase E1 component: AM218_15720.
  3-Carboxy-1-hydroxypropyl-ThPP + Enzyme N6-(lipoyl)lysine <=> [Dihydrolipoyllysine-residue succinyltransferase] S-succinyldihydrolipoyllysine + Thiamin diphosphate (R03316, EC 1.2.4.2). Catalysed by 2-oxoglutarate dehydrogenase E1 component: AM218_15720.
  Links Thiamin diphosphate + 3-Methyl-2-oxobutanoic acid and 2-Methyl-1-hydroxypropyl-ThPP. 3-Methyl-2-oxobutanoic acid + Thiamin diphosphate <=> 2-Methyl-1-hydroxypropyl-ThPP + CO2 (R07599, EC 1.2.4.4). Catalysed by 2-oxoisovalerate dehydrogenase E1 component: AM218_06035, AM218_15570.
  Links 2-Methyl-1-hydroxypropyl-ThPP + Enzyme N6-(lipoyl)lysine and Thiamin diphosphate + [Dihydrolipoyllysine-residue (2-methylpropanoyl)transferase] S-(2-methylpropanoyl)dihydrolipoyllysine. 2-Methyl-1-hydroxypropyl-ThPP + Enzyme N6-(lipoyl)lysine <=> [Dihydrolipoyllysine-residue (2-methylpropanoyl)transferase] S-(2-methylpropanoyl)dihydrolipoyllysine + Thiamin diphosphate (R07600, EC 1.2.4.4). Catalysed by 2-oxoisovalerate dehydrogenase E1 component: AM218_06035, AM218_15570.
  Links Thiamin diphosphate + 4-Methyl-2-oxopentanoate and 3-Methyl-1-hydroxybutyl-ThPP. 4-Methyl-2-oxopentanoate + Thiamin diphosphate <=> 3-Methyl-1-hydroxybutyl-ThPP + CO2 (R07601, EC 1.2.4.4). Catalysed by 2-oxoisovalerate dehydrogenase E1 component: AM218_06035, AM218_15570.
  Links 3-Methyl-1-hydroxybutyl-ThPP + Enzyme N6-(lipoyl)lysine and Thiamin diphosphate + [Dihydrolipoyllysine-residue (2-methylpropanoyl)transferase] S-(3-methylbutanoyl)dihydrolipoyllysine. 3-Methyl-1-hydroxybutyl-ThPP + Enzyme N6-(lipoyl)lysine <=> [Dihydrolipoyllysine-residue (2-methylpropanoyl)transferase] S-(3-methylbutanoyl)dihydrolipoyllysine + Thiamin diphosphate (R07602, EC 1.2.4.4). Catalysed by 2-oxoisovalerate dehydrogenase E1 component: AM218_06035, AM218_15570.
  Links Thiamin diphosphate + (S)-3-Methyl-2-oxopentanoic acid and 2-Methyl-1-hydroxybutyl-ThPP. (S)-3-Methyl-2-oxopentanoic acid + Thiamin diphosphate <=> 2-Methyl-1-hydroxybutyl-ThPP + CO2 (R07603, EC 1.2.4.4). Catalysed by 2-oxoisovalerate dehydrogenase E1 component: AM218_06035, AM218_15570.
  Links 2-Methyl-1-hydroxybutyl-ThPP + Enzyme N6-(lipoyl)lysine and Thiamin diphosphate + [Dihydrolipoyllysine-residue (2-methylpropanoyl)transferase] S-(2-methylbutanoyl)dihydrolipoyllysine. 2-Methyl-1-hydroxybutyl-ThPP + Enzyme N6-(lipoyl)lysine <=> [Dihydrolipoyllysine-residue (2-methylpropanoyl)transferase] S-(2-methylbutanoyl)dihydrolipoyllysine + Thiamin diphosphate (R07604, EC 1.2.4.4). Catalysed by 2-oxoisovalerate dehydrogenase E1 component: AM218_06035, AM218_15570.
  [Dihydrolipoyllysine-residue succinyltransferase] S-glutaryldihydrolipoyllysine => Enzyme N6-(dihydrolipoyl)lysine + Glutaryl-CoA. Glutaryl-CoA + Enzyme N6-(dihydrolipoyl)lysine <=> CoA + [Dihydrolipoyllysine-residue succinyltransferase] S-glutaryldihydrolipoyllysine (R02571, EC 2.3.1.61). Catalysed by 2-oxoglutarate dehydrogenase E2 component (dihydrolipoamide succinyltransferase): AM218_07180, AM218_15725.
  [Dihydrolipoyllysine-residue succinyltransferase] S-succinyldihydrolipoyllysine => Succinyl-CoA + Enzyme N6-(dihydrolipoyl)lysine. Succinyl-CoA + Enzyme N6-(dihydrolipoyl)lysine <=> CoA + [Dihydrolipoyllysine-residue succinyltransferase] S-succinyldihydrolipoyllysine (R02570, EC 2.3.1.61). Catalysed by 2-oxoglutarate dehydrogenase E2 component (dihydrolipoamide succinyltransferase): AM218_07180, AM218_15725.

[Compounds on the reference map, across all species]
CO2; Ammonia; Pyruvate; Acetyl-CoA; 2-Oxoglutarate; Glycine; Thiamin diphosphate; Succinyl-CoA; Tetrahydrofolate; 3-Methyl-2-oxobutanoic acid; 5,10-Methylenetetrahydrofolate; 4-Methyl-2-oxopentanoate; 2-Oxoadipate; Glutaryl-CoA; 2-Methylpropanoyl-CoA; (S)-3-Methyl-2-oxopentanoic acid; [Protein]-S8-aminomethyldihydrolipoyllysine; Octanoyl-CoA; Lipoylprotein; Dihydrolipoate; 3-Methylbutanoyl-CoA; Dihydrolipoylprotein; 2-(alpha-Hydroxyethyl)thiamine diphosphate; 3-Carboxy-1-hydroxypropyl-ThPP; Octanoyl-[acp]; [Dihydrolipoyllysine-residue succinyltransferase] S-glutaryldihydrolipoyllysine; Octanoic acid; Enzyme N6-(lipoyl)lysine; Enzyme N6-(dihydrolipoyl)lysine; 3-Methyl-1-hydroxybutyl-ThPP; [Dihydrolipoyllysine-residue (2-methylpropanoyl)transferase] S-(3-methylbutanoyl)dihydrolipoyllysine; 2-Methyl-1-hydroxypropyl-ThPP; [Dihydrolipoyllysine-residue (2-methylpropanoyl)transferase] S-(2-methylpropanoyl)dihydrolipoyllysine; 2-Methyl-1-hydroxybutyl-ThPP; [Dihydrolipoyllysine-residue (2-methylpropanoyl)transferase] S-(2-methylbutanoyl)dihydrolipoyllysine; (S)-2-Methylbutanoyl-CoA; Lipoyl-AMP; (R)-Lipoate; [Dihydrolipoyllysine-residue succinyltransferase] S-succinyldihydrolipoyllysine; [Dihydrolipoyllysine-residue acetyltransferase] S-acetyldihydrolipoyllysine; [Glycine cleavage system H]-N6-octanoyl-L-lysine; [Lipoyl-carrier protein E2]-N6-octanoyl-L-lysine; Dihydrolipoyl-AMP; 4-Carboxy-1-hydroxybutyryl-ThPP

[Modules complete in this genome]
  Glycine cleavage system (M00621)
  Pyruvate oxidation, pyruvate => acetyl-CoA (M00307)
  Lipoic acid biosynthesis, plants and bacteria, octanoyl-ACP => dihydrolipoyl-E2/H (M00881)

[Related pathways]
  Citrate cycle (TCA cycle); Fatty acid biosynthesis; Glycine, serine and threonine metabolism; Valine, leucine and isoleucine degradation; Lysine degradation; Pyruvate metabolism
